One subsystem of Lactobacillus reuteri strain An71 (Tjmoutinho/Lactobacillus), a genome-scale metabolic model of Limosilactobacillus reuteri: 8 reactions and 8 genes.
The model file names no subsystems; reactions are grouped by the subsystem or pathway that their identifiers have in BiGG, VMH, KEGG or MetaCyc, so a group may be only a fragment of its pathway.

reaction | equation | compartment | EC | gene rule | PMID
ATP:thiamine diphosphotransferase | ATP + Thiamin ⇌ AMP + TPP + H+ | cytosol | 2.7.6.2 | 1598_._312_._peg_._1081 | -
ATP:thiamin-phosphate phosphotransferase | ATP + H+ + Thiamine phosphate ⇌ ADP + TPP | cytosol | 2.7.4.16 | 1598_._312_._peg_._216 | -
Thiamin hydrolase | H2O + Thiamin → H+ + Toxopyrimidine + 4-Methyl-5--2-hydroxyethyl-thiazole | cytosol | 3.5.99.2 | 1598_._312_._peg_._1553 | -
ATP:4-amino-5-hydroxymethyl-2-methylpyrimidine 5-phosphotransferase | ATP + Toxopyrimidine ⇌ ADP + H+ + 4-Amino-5-phosphomethyl-2-methylpyrimidine | cytosol | 2.7.1.49 | 1598_._312_._peg_._2022 or 1598_._312_._peg_._332 | -
ATP:4-amino-2-methyl-5-phosphomethylpyrimidine phosphotransferase | ATP + H+ + 4-Amino-5-phosphomethyl-2-methylpyrimidine ⇌ ADP + 4-Amino-2-methyl-5-diphosphomethylpyrimidine | cytosol | 2.7.4.7 | 1598_._312_._peg_._2022 or 1598_._312_._peg_._332 | -
2-methyl-4-amino-5-hydroxymethylpyrimidine-diphosphate:4-methyl-5-(2-phosphoethyl)-thiazole 2-methyl-4-aminopyridine-5-methenyltransferase | 4-Methyl-5--2-phosphoethyl-thiazole + 4-Amino-2-methyl-5-diphosphomethylpyrimidine ⇌ PPi + Thiamine phosphate | cytosol | 2.5.1.3 | 1598_._312_._peg_._333 | -
ATP:4-methyl-5-(2-hydroxyethyl)-thiazole 2-phosphotransferase | ATP + 4-Methyl-5--2-hydroxyethyl-thiazole ⇌ ADP + H+ + 4-Methyl-5--2-phosphoethyl-thiazole | cytosol | 2.7.1.50 | 1598_._312_._peg_._331 | -
1-Deoxy-D-xylulose-5-phosphate pyruvate-lyase (carboxylating) | Pyruvate + H+ + Glyceraldehyde3-phosphate → CO2 + 1-deoxy-D-xylulose5-phosphate | cytosol | 2.2.1.7 | 1598_._312_._peg_._1354 | -

Genes: 1598_._312_._peg_._333, 1598_._312_._peg_._2022, 1598_._312_._peg_._332, 1598_._312_._peg_._1081, 1598_._312_._peg_._1553, 1598_._312_._peg_._1354, 1598_._312_._peg_._331, 1598_._312_._peg_._216

Subsystem: Thiamine metabolism